Shewanella_frigidimarina_NCIMB_400_SEED_model (yw595/SEED): Glutamine, Glutamate, Aspartate and Asparagine Biosynthesis
Organism: Shewanella frigidimarina NCIMB 400
10 reactions and 14 genes.

- H2O + L-Glutamine => NH3 + L-Glutamate in the cytosol. L-Glutamine amidohydrolase (EC 3.5.1.38), encoded by peg.2984.
- ATP + NH3 + L-Glutamate => ADP + Phosphate + L-Glutamine + H+ in the cytosol. L-Glutamate:ammonia ligase (ADP-forming) (EC 6.3.1.2), encoded by peg.341.
- 2 L-Glutamate + 2 Oxidizedferredoxin <=> 2-Oxoglutarate + L-Glutamine + 2 H+ + 2 Reducedferredoxin in the cytosol. L-Glutamate:ferredoxin oxidoreductase (transaminating) (EC 1.4.7.1), encoded by peg.658.
- H2O + NAD + L-Glutamate <=> NADH + NH3 + 2-Oxoglutarate + H+ in the cytosol. L-Glutamate:NAD+ oxidoreductase (deaminating) (EC 1.4.1.2), encoded by peg.2315.
- 2-Oxoglutarate + L-Aspartate <=> L-Glutamate + Oxaloacetate in the cytosol. L-Aspartate:2-oxoglutarate aminotransferase (EC 2.6.1.1), encoded by (peg.2109) or (peg.2216).
- L-Glutamate <=> D-Glutamate in the cytosol. L-Glutamate racemase (EC 5.1.1.3), encoded by peg.134.
- NADP + 2 L-Glutamate <=> NADPH + 2-Oxoglutarate + L-Glutamine + H+ in the cytosol. L-Glutamate:NADP+ oxidoreductase (transaminating) (EC 1.4.1.13), encoded by peg.3065 and peg.3066.
- H2O + ATP + L-Aspartate + L-Glutamine => PPi + AMP + L-Glutamate + L-Asparagine in the cytosol. L-aspartate:L-glutamine amido-ligase (AMP-forming) (EC 6.3.5.4), encoded by peg.1672.
- H2O + L-Asparagine => NH3 + L-Aspartate in the cytosol. L-Asparagine amidohydrolase (EC 3.5.1.38), encoded by (peg.2238) or (peg.711) or (peg.714).
- L-Aspartate <=> NH3 + Fumarate in the cytosol. L-Aspartate ammonia-lyase (EC 4.3.1.1), encoded by peg.710.